Transport, Inner Membrane in Pseudomonas nitroreducens NBRC 12694 (part 2 of 2)
Subsystem of EMBL GEMs Pseudomonas nitroreducens NBRC 12694, a genome-scale metabolic model of Pseudomonas nitroreducens NBRC 12694. It holds 172 reactions and 170 genes.
The model file names no subsystems; reactions are grouped by the subsystem or pathway that their identifiers have in BiGG, VMH, KEGG or MetaCyc, so a group may be only a fragment of its pathway.

- ATP [cytosol] + H2O [cytosol] + 1,2-ditetradecanoyl-sn-glycerol 3-phosphate [cytosol] -> ADP [cytosol] + H+ [cytosol] + Phosphate [cytosol] + 1,2-ditetradecanoyl-sn-glycerol 3-phosphate [periplasm]. Phosphatidate transport via ABC system (n-C14:0, periplasm), encoded by WP_037008782.1 or WP_084357433.1.
- ATP [cytosol] + H2O [cytosol] + 1,2-ditetradec-7-enoyl-sn-glycerol 3-phosphate [cytosol] -> ADP [cytosol] + H+ [cytosol] + Phosphate [cytosol] + 1,2-ditetradec-7-enoyl-sn-glycerol 3-phosphate [periplasm]. Phosphatidate transport via ABC system (n-C14:1, periplasm), encoded by WP_037008782.1 or WP_084357433.1.
- ATP [cytosol] + H2O [cytosol] + 1,2-dihexadecanoyl-sn-glycerol 3-phosphate [cytosol] -> ADP [cytosol] + H+ [cytosol] + Phosphate [cytosol] + 1,2-dihexadecanoyl-sn-glycerol 3-phosphate [periplasm]. Phosphatidate transport via ABC system (n-C16:0, periplasm), encoded by WP_037008782.1 or WP_084357433.1.
- ATP [cytosol] + H2O [cytosol] + 1,2-dihexadec-9-enoyl-sn-glycerol 3-phosphate [cytosol] -> ADP [cytosol] + H+ [cytosol] + Phosphate [cytosol] + 1,2-dihexadec-9-enoyl-sn-glycerol 3-phosphate [periplasm]. Phosphatidate transport via ABC system (n-C16:1, periplasm), encoded by WP_037008782.1 or WP_084357433.1.
- ATP [cytosol] + H2O [cytosol] + 1,2-dioctadecanoyl-sn-glycerol 3-phosphate [cytosol] -> ADP [cytosol] + H+ [cytosol] + Phosphate [cytosol] + 1,2-dioctadecanoyl-sn-glycerol 3-phosphate [periplasm]. Phosphatidate transport via ABC system (n-C18:0, periplasm), encoded by WP_037008782.1 or WP_084357433.1.
- ATP [cytosol] + H2O [cytosol] + 1,2-dioctadec-11-enoyl-sn-glycerol 3-phosphate [cytosol] -> ADP [cytosol] + H+ [cytosol] + Phosphate [cytosol] + 1,2-dioctadec-11-enoyl-sn-glycerol 3-phosphate [periplasm]. Phosphatidate transport via ABC system (n-C18:1, periplasm), encoded by WP_037008782.1 or WP_084357433.1.
- Sodium [periplasm] + Phenylacetic acid [periplasm] <-> Sodium [cytosol] + Phenylacetic acid [cytosol]. Phenylacetic acid transport via sodium symport MSF, no gene assigned.
- ATP [cytosol] + H2O [cytosol] + Phosphatidylethanolamine (didodecanoyl, n-C12:0) [cytosol] -> ADP [cytosol] + H+ [cytosol] + Phosphate [cytosol] + Phosphatidylethanolamine (didodecanoyl, n-C12:0) [periplasm]. Phosphatidylethanolamine transport via ABC system (n-C12:0, periplasm), encoded by WP_037008782.1 or WP_037013965.1 or WP_084357433.1.
- ATP [cytosol] + H2O [cytosol] + Phosphatidylethanolamine (ditetradecanoyl, n-C14:0) [cytosol] -> ADP [cytosol] + H+ [cytosol] + Phosphate [cytosol] + Phosphatidylethanolamine (ditetradecanoyl, n-C14:0) [periplasm]. Phosphatidylethanolamine transport via ABC system (n-C14:0, periplasm), encoded by WP_037008782.1 or WP_084357433.1.
- ATP [cytosol] + H2O [cytosol] + Phosphatidylethanolamine (ditetradec-7-enoyl, n-C14:1) [cytosol] -> ADP [cytosol] + H+ [cytosol] + Phosphate [cytosol] + Phosphatidylethanolamine (ditetradec-7-enoyl, n-C14:1) [periplasm]. Phosphatidylethanolamine transport via ABC system (n-C14:1, periplasm), encoded by WP_037008782.1 or WP_084357433.1.
- ATP [cytosol] + H2O [cytosol] + Phosphatidylethanolamine (dihexadecanoyl, n-C16:0) [cytosol] -> ADP [cytosol] + H+ [cytosol] + Phosphate [cytosol] + Phosphatidylethanolamine (dihexadecanoyl, n-C16:0) [periplasm]. Phosphatidylethanolamine transport via ABC system (n-C16:0, periplasm), encoded by WP_037008782.1 or WP_037013965.1 or WP_084357433.1.
- ATP [cytosol] + H2O [cytosol] + Phosphatidylethanolamine (dihexadec-9enoyl, n-C16:1) [cytosol] -> ADP [cytosol] + H+ [cytosol] + Phosphate [cytosol] + Phosphatidylethanolamine (dihexadec-9enoyl, n-C16:1) [periplasm]. Phosphatidylethanolamine transport via ABC system (n-C16:1, periplasm), encoded by WP_037008782.1 or WP_037013965.1 or WP_084357433.1.
- ATP [cytosol] + H2O [cytosol] + Phosphatidylethanolamine (dioctadecanoyl, n-C18:0) [cytosol] -> ADP [cytosol] + H+ [cytosol] + Phosphate [cytosol] + Phosphatidylethanolamine (dioctadecanoyl, n-C18:0) [periplasm]. Phosphatidylethanolamine transport via ABC system (n-C18:0, periplasm), encoded by WP_037008782.1 or WP_037013965.1 or WP_084357433.1.
- ATP [cytosol] + H2O [cytosol] + Phosphatidylethanolamine (dioctadec-11-enoyl, n-C18:1) [cytosol] -> ADP [cytosol] + H+ [cytosol] + Phosphate [cytosol] + Phosphatidylethanolamine (dioctadec-11-enoyl, n-C18:1) [periplasm]. Phosphatidylethanolamine transport via ABC system (n-C18:1, periplasm), encoded by WP_037008782.1 or WP_037013965.1 or WP_084357433.1.
- ATP [cytosol] + H2O [cytosol] + Phosphatidylglycerol (didodecanoyl, n-C12:0) [cytosol] -> ADP [cytosol] + H+ [cytosol] + Phosphate [cytosol] + Phosphatidylglycerol (didodecanoyl, n-C12:0) [periplasm]. Phosphatidylglycerol transport via ABC system (n-C12:0, periplasm), encoded by WP_037008782.1 or WP_084357433.1.
- ATP [cytosol] + H2O [cytosol] + Phosphatidylglycerol (ditetradecanoyl, n-C14:0) [cytosol] -> ADP [cytosol] + H+ [cytosol] + Phosphate [cytosol] + Phosphatidylglycerol (ditetradecanoyl, n-C14:0) [periplasm]. Phosphatidylglycerol transport via ABC system (n-C14:0, periplasm), encoded by WP_037008782.1 or WP_084357433.1.
- ATP [cytosol] + H2O [cytosol] + Phosphatidylglycerol (ditetradec-7-enoyl, n-C14:1) [cytosol] -> ADP [cytosol] + H+ [cytosol] + Phosphate [cytosol] + Phosphatidylglycerol (ditetradec-7-enoyl, n-C14:1) [periplasm]. Phosphatidylglycerol transport via ABC system (n-C14:1, periplasm), encoded by WP_037008782.1 or WP_084357433.1.
- ATP [cytosol] + H2O [cytosol] + Phosphatidylglycerol (dihexadecanoyl, n-C16:0) [cytosol] -> ADP [cytosol] + H+ [cytosol] + Phosphate [cytosol] + Phosphatidylglycerol (dihexadecanoyl, n-C16:0) [periplasm]. Phosphatidylglycerol transport via ABC system (n-C16:0, periplasm), encoded by WP_037008782.1 or WP_084357433.1.
- ATP [cytosol] + H2O [cytosol] + Phosphatidylglycerol (dihexadec-9-enoyl, n-C16:1) [cytosol] -> ADP [cytosol] + H+ [cytosol] + Phosphate [cytosol] + Phosphatidylglycerol (dihexadec-9-enoyl, n-C16:1) [periplasm]. Phosphatidylglycerol transport via ABC system (n-C16:1, periplasm), encoded by WP_037008782.1 or WP_084357433.1.
- ATP [cytosol] + H2O [cytosol] + Phosphatidylglycerol (dioctadecanoyl, n-C18:0) [cytosol] -> ADP [cytosol] + H+ [cytosol] + Phosphate [cytosol] + Phosphatidylglycerol (dioctadecanoyl, n-C18:0) [periplasm]. Phosphatidylglycerol transport via ABC system (n-C18:0, periplasm), encoded by WP_037008782.1 or WP_084357433.1.
- ATP [cytosol] + H2O [cytosol] + Phosphatidylglycerol (dioctadec-11-enoyl, n-C18:1) [cytosol] -> ADP [cytosol] + H+ [cytosol] + Phosphate [cytosol] + Phosphatidylglycerol (dioctadec-11-enoyl, n-C18:1) [periplasm]. Phosphatidylglycerol transport via ABC system (n-C18:1, periplasm), encoded by WP_037008782.1 or WP_084357433.1.
- ATP [cytosol] + H2O [cytosol] + Phosphatidylglycerophosphate (didodecanoyl, n-C12:0) [cytosol] -> ADP [cytosol] + H+ [cytosol] + Phosphate [cytosol] + Phosphatidylglycerophosphate (didodecanoyl, n-C12:0) [periplasm]. Phosphatidylglycerophosphate transport via ABC system (n-C12:0, periplasm), encoded by WP_037008782.1 or WP_037013965.1 or WP_084357433.1.
- ATP [cytosol] + H2O [cytosol] + Phosphatidylglycerophosphate (dihexadecanoyl, n-C16:0) [cytosol] -> ADP [cytosol] + H+ [cytosol] + Phosphate [cytosol] + Phosphatidylglycerophosphate (dihexadecanoyl, n-C16:0) [periplasm]. Phosphatidylglycerophosphate transport via ABC system (n-C16:0, periplasm), encoded by WP_037008782.1 or WP_037013965.1 or WP_084357433.1.
- ATP [cytosol] + H2O [cytosol] + Phosphatidylglycerophosphate (dihexadec-9-enoyl, n-C16:1) [cytosol] -> ADP [cytosol] + H+ [cytosol] + Phosphate [cytosol] + Phosphatidylglycerophosphate (dihexadec-9-enoyl, n-C16:1) [periplasm]. Phosphatidylglycerophosphate transport via ABC system (n-C16:1, periplasm), encoded by WP_037008782.1 or WP_037013965.1 or WP_084357433.1.
- ATP [cytosol] + H2O [cytosol] + Phosphatidylglycerophosphate (dioctadecanoyl, n-C18:0) [cytosol] -> ADP [cytosol] + H+ [cytosol] + Phosphate [cytosol] + Phosphatidylglycerophosphate (dioctadecanoyl, n-C18:0) [periplasm]. Phosphatidylglycerophosphate transport via ABC system (n-C18:0, periplasm), encoded by WP_037008782.1 or WP_037013965.1 or WP_084357433.1.
- ATP [cytosol] + H2O [cytosol] + Phosphatidylglycerophosphate (dioctadec-11-enoyl, n-C18:1) [cytosol] -> ADP [cytosol] + H+ [cytosol] + Phosphate [cytosol] + Phosphatidylglycerophosphate (dioctadec-11-enoyl, n-C18:1) [periplasm]. Phosphatidylglycerophosphate transport via ABC system (n-C18:1, periplasm), encoded by WP_037008782.1 or WP_037013965.1 or WP_084357433.1.
- H+ [periplasm] + L-Phenylalanine [periplasm] <-> H+ [cytosol] + L-Phenylalanine [cytosol]. L-phenylalanine reversible transport via proton symport (periplasm), encoded by WP_084357384.1 or GJV37_RS12785 or GJV37_RS25110.
- 3 Sodium [periplasm] + Phosphate [periplasm] -> 3 Sodium [cytosol] + Phosphate [cytosol]. Phosphate transport in via three Na+ symporter (periplasm), encoded by GJV37_RS18720.
- Sodium [periplasm] + Propionate (n-C3:0) [periplasm] -> Sodium [cytosol] + Propionate (n-C3:0) [cytosol]. Na+/Propionate symporter (periplasm), encoded by WP_024765555.1.
- H+ [periplasm] + 1-Propanol [periplasm] -> H+ [cytosol] + 1-Propanol [cytosol]. Propanol transport in via proton symport (periplasm), no gene assigned.
- ATP [cytosol] + H2O [cytosol] + L-Proline [periplasm] -> ADP [cytosol] + H+ [cytosol] + Phosphate [cytosol] + L-Proline [cytosol]. L-proline transport via ABC system (periplasm), encoded by (GJV37_RS23845 and GJV37_RS23850 and GJV37_RS27775) or (GJV37_RS15420 and WP_024765897.1 and WP_051445684.1) or (WP_024765897.1 and GJV37_RS15410 and WP_051445684.1) or (choV and GJV37_RS20990 and WP_038803445.1) or (GJV37_RS01300 and WP_024767154.1 and GJV37_RS01310 and GJV37_RS01315).
- H+ [periplasm] + L-Proline [periplasm] <-> H+ [cytosol] + L-Proline [cytosol]. L-proline reversible transport via proton symport (periplasm), encoded by GJV37_RS11535 or GJV37_RS21605 or WP_084358496.1.
- ATP [cytosol] + H2O [cytosol] + L-Prolinylglycine [periplasm] -> ADP [cytosol] + H+ [cytosol] + Phosphate [cytosol] + L-Prolinylglycine [cytosol]. L-Prolinylglycine (Pro-Gly) transport via ABC system (periplasm), encoded by (GJV37_RS08795 and WP_024765909.1 and GJV37_RS15515 and GJV37_RS15505 and WP_084358251.1) or (WP_024765909.1 and GJV37_RS15515 and GJV37_RS15505 and GJV37_RS15510 and WP_084358251.1).
- Sodium [periplasm] + L-Proline [periplasm] -> Sodium [cytosol] + L-Proline [cytosol]. Na+/Proline-L symporter (periplasm), encoded by WP_024765555.1.
- ATP [cytosol] + H2O [cytosol] + Putrescine [periplasm] -> ADP [cytosol] + H+ [cytosol] + Phosphate [cytosol] + Putrescine [cytosol]. Putrescine transport via ABC system (periplasm) (EC 3.6.3.31), encoded by WP_084357697.1 or (GJV37_RS28600 and GJV37_RS28585 and GJV37_RS28575 and GJV37_RS28580) or (WP_024762143.1 and GJV37_RS28585 and GJV37_RS28575 and GJV37_RS28580) or (GJV37_RS28475 and WP_024762785.1 and GJV37_RS22085 and GJV37_RS24800) or (GJV37_RS28475 and WP_024762785.1 and GJV37_RS24800 and WP_083196248.1) or (GJV37_RS17785 and GJV37_RS17790 and WP_024763594.1 and GJV37_RS17800) or (GJV37_RS22080 and GJV37_RS22085 and WP_084357710.1 and WP_084358385.1) or (GJV37_RS08380 and GJV37_RS23960 and WP_084358839.1 and WP_089285880.1) or (GJV37_RS23960 and WP_038803388.1 and WP_084358839.1 and WP_089285880.1) or (GJV37_RS23960 and WP_084358540.1 and WP_084358839.1 and WP_089285880.1).
- Ornithine [cytosol] + Putrescine [periplasm] <-> Putrescine [cytosol] + Ornithine [periplasm]. Putrescine/ornithine antiporter (periplasm), no gene assigned.
- Ornithine [cytosol] + L-Arginine [periplasm] <-> L-Arginine [cytosol] + Ornithine [periplasm]. Arginine/ornithine antiporter (periplasm), encoded by WP_024762214.1.
- Agmatine [cytosol] + L-Arginine [periplasm] <-> L-Arginine [cytosol] + Agmatine [periplasm]. Arginine/agmatine antiport (periplasm), encoded by GJV37_RS08845.
- L-Arginine [cytosol] + H+ [periplasm] -> H+ [cytosol] + L-Arginine [periplasm]. L-arginine transport out via proton antiport (cytoplasm to periplasm), encoded by WP_024762592.1.
- ATP [cytosol] + H2O [cytosol] + L-Arginine [periplasm] -> ADP [cytosol] + L-Arginine [cytosol] + H+ [cytosol] + Phosphate [cytosol]. L-arginine transport via ABC system (periplasm) (EC 3.6.3.21), encoded by (WP_024762832.1 and WP_084358485.1) or (WP_017517951.1 and aotP and WP_084357473.1 and WP_084357474.1) or (GJV37_RS01300 and WP_024767154.1 and GJV37_RS01310 and GJV37_RS01315).
- ATP [cytosol] + H2O [cytosol] + Ornithine [periplasm] -> ADP [cytosol] + H+ [cytosol] + Ornithine [cytosol] + Phosphate [cytosol]. Ornithine transport via ABC system (periplasm) (EC 3.6.3.21), encoded by WP_017517951.1 and aotP and WP_084357473.1 and WP_084357474.1.
- H+ [periplasm] + Putrescine [periplasm] -> H+ [cytosol] + Putrescine [cytosol]. Putrescine transport in via proton symport, encoded by GJV37_RS17070.
- ATP [cytosol] + H2O [cytosol] + Salmochelin-S4 [cytosol] -> ADP [cytosol] + H+ [cytosol] + Phosphate [cytosol] + Salmochelin-S4 [periplasm]. Salmochelin S4 transport via ABC system periplasm, encoded by WP_084358900.1 or WP_084359667.1.
- H+ [periplasm] + L-Serine [periplasm] <-> H+ [cytosol] + L-Serine [cytosol]. L-serine reversible transport via proton symport (periplasm), no gene assigned.
- Sodium [periplasm] + L-Serine [periplasm] -> Sodium [cytosol] + L-Serine [cytosol]. L-serine via sodium symport (periplasm), encoded by sstT.
- 2 H+ [periplasm] + Succinate [periplasm] -> 2 H+ [cytosol] + Succinate [cytosol]. Succinate transport via proton symport (2 H) (periplasm), encoded by GJV37_RS25685.
- ATP [cytosol] + H2O [cytosol] + Sulfoacetate [periplasm] -> ADP [cytosol] + H+ [cytosol] + Phosphate [cytosol] + Sulfoacetate [cytosol]. Sulfoacetate transport via ABC system (periplasm), encoded by (ssuC and GJV37_RS22280 and WP_084358346.1) or (ssuC and GJV37_RS24950 and WP_084358346.1) or (ssuC and WP_084358346.1 and WP_084358680.1) or (GJV37_RS22280 and WP_084358346.1 and WP_084359800.1) or (WP_024766314.1 and WP_045215900.1 and WP_084358680.1).
- 3 H+ [periplasm] + D-tartrate [periplasm] -> 3 H+ [cytosol] + D-tartrate [cytosol]. D-tartrate transport via proton symport (3 H) (periplasm), no gene assigned.
- ATP [cytosol] + H2O [cytosol] + Taurine [periplasm] -> ADP [cytosol] + H+ [cytosol] + Phosphate [cytosol] + Taurine [cytosol]. Taurine transport via ABC system (periplasm) (EC 3.6.3.36), encoded by (ssuC and ssuB and WP_084359799.1) or (WP_024764735.1 and tauA and GJV37_RS22260) or (tauA and WP_024764759.1 and GJV37_RS22260) or (WP_024766314.1 and WP_045215900.1 and WP_084358680.1).
- H+ [periplasm] + L-Tryptophan [periplasm] <-> H+ [cytosol] + L-Tryptophan [cytosol]. L-tryptophan reversible transport via proton symport (periplasm), encoded by WP_084357384.1.
- H+ [periplasm] + L-Tyrosine [periplasm] <-> H+ [cytosol] + L-Tyrosine [cytosol]. L-tyrosine reversible transport via proton symport (periplasm), encoded by WP_084357384.1 or GJV37_RS12785 or GJV37_RS25110.
- H+ [periplasm] + 4-Hydroxybenzoate [periplasm] <-> 4-Hydroxybenzoate [cytosol] + H+ [cytosol]. UHBZ1t LPAREN pp RPAREN, encoded by pcaK.
- Urea [periplasm] <-> Urea [cytosol]. Urea transport via facilitate diffusion (periplasm), no gene assigned.
- H+ [periplasm] + Uridine [periplasm] <-> H+ [cytosol] + Uridine [cytosol]. Uridine transport in via proton symport (periplasm), no gene assigned.
- ATP [cytosol] + H2O [cytosol] + L-Valine [periplasm] -> ADP [cytosol] + H+ [cytosol] + Phosphate [cytosol] + L-Valine [cytosol]. L-valine transport via ABC system (periplasm), encoded by (GJV37_RS01300 and WP_024767154.1 and GJV37_RS01310 and GJV37_RS01315) or (GJV37_RS22870 and GJV37_RS22880 and GJV37_RS22885 and GJV37_RS22865 and WP_084358676.1) or (GJV37_RS01925 and livG and livH and GJV37_RS01945 and GJV37_RS01935).
- H+ [periplasm] + L-Valine [periplasm] <-> H+ [cytosol] + L-Valine [cytosol]. L-valine reversible transport via proton symport (periplasm), encoded by WP_084357625.1.
- H+ [periplasm] + Xanthine [periplasm] -> H+ [cytosol] + Xanthine [cytosol]. Xanthine transport in via proton symport (periplasm), encoded by GJV37_RS28215.
- Xanthine [periplasm] <-> Xanthine [cytosol]. Xanthine reversible transport (periplasm), no gene assigned.
- L-Arabinose [periplasm] + H+ [periplasm] <-> L-Arabinose [cytosol] + H+ [cytosol]. L-arabinose transport via proton symport (periplasm), encoded by WP_084359816.1.
- L-Arabinose [cytosol] + H+ [periplasm] -> H+ [cytosol] + L-Arabinose [periplasm]. L-arabinose transport via proton antiport (periplasm), encoded by WP_084359648.1.
- ATP [cytosol] + H2O [cytosol] + L-Cysteine [periplasm] -> ADP [cytosol] + L-Cysteine [cytosol] + H+ [cytosol] + Phosphate [cytosol]. L-cysteine uptake via ABC system (periplasm) (EC 3.6.3.21), encoded by WP_024764586.1 and WP_051445635.1 and WP_065085781.1.
- L-Cysteine [cytosol] -> L-Cysteine [periplasm]. L-cysteine export via facilitated transport, encoded by GJV37_RS24730 or WP_084358144.1 or WP_084359785.1.
- H+ [periplasm] + D Arabinose [periplasm] -> H+ [cytosol] + D Arabinose [cytosol]. D-arabinose transport via proton symport (periplasm), encoded by WP_084359816.1.
- H+ [periplasm] + D Arabinose [cytosol] -> H+ [cytosol] + D Arabinose [periplasm]. D-arabinose transport via proton antiport (periplasm), encoded by cra or WP_084359648.1.
- H+ [cytosol] + Indole [cytosol] -> H+ [periplasm] + Indole [periplasm]. Indole transport via proton symport, irreversible (periplasm), encoded by WP_084357322.1 or WP_084357771.1 or (WP_084357771.1 and GJV37_RS18385) or (GJV37_RS23250 and WP_084357770.1 and WP_084357771.1) or (GJV37_RS23250 and WP_084357771.1 and GJV37_RS18385).
- H+ [periplasm] + Indole [periplasm] <-> H+ [cytosol] + Indole [cytosol]. Indole transport via proton symport, reversible (periplasm), no gene assigned.
- ATP [cytosol] + H2O [cytosol] + L-Lysine [periplasm] -> ADP [cytosol] + H+ [cytosol] + L-Lysine [cytosol] + Phosphate [cytosol]. L-lysine transport via ABC system (periplasm) (EC 3.6.3.21), encoded by (WP_024762832.1 and WP_084358485.1) or (WP_017517951.1 and aotP and WP_084357473.1 and WP_084357474.1) or (GJV37_RS28030 and GJV37_RS28025 and GJV37_RS28020 and GJV37_RS28015).
- L-Lysine [cytosol] + H+ [periplasm] -> H+ [cytosol] + L-Lysine [periplasm]. L-lysine transport out via proton antiport (cytoplasm to periplasm), encoded by WP_024762592.1 or WP_083195969.1.
- H+ [periplasm] + L-Lysine [periplasm] -> H+ [cytosol] + L-Lysine [cytosol]. L-lysine transport in via proton symport (periplasm), encoded by GJV37_RS00645.
- 2 H+ [periplasm] + L-Malate [periplasm] -> 2 H+ [cytosol] + L-Malate [cytosol]. Malate transport via proton symport (2 H) (periplasm), encoded by GJV37_RS25685.
- L-Malate [cytosol] + H+ [periplasm] -> H+ [cytosol] + L-Malate [periplasm]. L-malate transport out via proton antiport (periplasm), no gene assigned.
- H+ [periplasm] + Melibiose [periplasm] -> H+ [cytosol] + Melibiose [cytosol]. Melibiose transport in via symport (periplasm), no gene assigned.
- Melibiose [cytosol] + H+ [periplasm] -> H+ [cytosol] + Melibiose [periplasm]. Melibiose transport in via antiport (periplasm), encoded by WP_084359648.1.
- ATP [cytosol] + H2O [cytosol] + Spermidine [periplasm] -> ADP [cytosol] + H+ [cytosol] + Phosphate [cytosol] + Spermidine [cytosol]. Spermidine transport via ABC system (periplasm) (EC 3.6.3.31), encoded by (GJV37_RS17785 and GJV37_RS17790 and WP_024763594.1 and GJV37_RS17800) or (GJV37_RS22080 and GJV37_RS22085 and WP_084357710.1 and WP_084358385.1) or (GJV37_RS08380 and GJV37_RS23960 and WP_084358839.1 and WP_089285880.1) or (GJV37_RS23960 and WP_038803388.1 and WP_084358839.1 and WP_089285880.1) or (GJV37_RS23960 and WP_084358540.1 and WP_084358839.1 and WP_089285880.1).
- Spermidine [cytosol] + H+ [periplasm] -> H+ [cytosol] + Spermidine [periplasm]. Spermidine transport out via proton antiport (periplasm), encoded by WP_024766311.1 and GJV37_RS19330.
- ATP [cytosol] + H2O [cytosol] + L-Threonine [periplasm] -> ADP [cytosol] + H+ [cytosol] + Phosphate [cytosol] + L-Threonine [cytosol]. L-threonine transport via ABC system (periplasm), encoded by GJV37_RS01925 and livG and livH and GJV37_RS01945 and GJV37_RS01935.
- L-Threonine [cytosol] + H+ [periplasm] -> H+ [cytosol] + L-Threonine [periplasm]. L-threonine efflux transport via proton antiport (periplasm), encoded by WP_024762378.1 or WP_024762665.1 or WP_065327586.1.
- Sodium [periplasm] + L-Threonine [periplasm] -> Sodium [cytosol] + L-Threonine [cytosol]. L-threonine  via sodium symport (periplasm), encoded by sstT.